# Microbial metabolism in diverse environments - Cognaticolwellia beringensis (part 1 of 2)
KEGG pathway cber01120
Organism: Cognaticolwellia beringensis (Prokaryotes > Bacteria > other Gammaproteobacteria > Cognaticolwellia)
Derived from the reference map by orthology, which does not show that the pathway is active here.
Class: Pathway map

Pentose phosphate pathway (Pentose phosphate cycle) (module M00004, complete in this genome)
Step 1: beta-D-Glucose 6-phosphate <=> D-Glucono-1,5-lactone 6-phosphate. beta-D-Glucose 6-phosphate + NADP+ <=> D-Glucono-1,5-lactone 6-phosphate + NADPH + H+ (R02736, EC 1.1.1.363, 1.1.1.49). Catalysed by glucose-6-phosphate 1-dehydrogenase: zwf (B5D82_17015). Alternatively: beta-D-Glucose 6-phosphate + NAD+ <=> D-Glucono-1,5-lactone 6-phosphate + NADH + H+ (R10907, EC 1.1.1.363). Catalysed by glucose-6-phosphate 1-dehydrogenase: zwf.
Step 2: D-Glucono-1,5-lactone 6-phosphate <=> 6-Phospho-D-gluconate. D-Glucono-1,5-lactone 6-phosphate + H2O <=> 6-Phospho-D-gluconate (R02035, EC 3.1.1.31). Catalysed by 6-phosphogluconolactonase: pgl (B5D82_17020).
Step 3: 6-Phospho-D-gluconate <=> D-Ribulose 5-phosphate. 6-Phospho-D-gluconate + NADP+ <=> D-Ribulose 5-phosphate + CO2 + NADPH + H+ (R01528, EC 1.1.1.44). Catalysed by 6-phosphogluconate dehydrogenase: B5D82_17050. Alternatively: 6-Phospho-D-gluconate + NAD+ <=> D-Ribulose 5-phosphate + CO2 + NADH + H+ (R10221, EC 1.1.1.343). Catalysed by 6-phosphogluconate dehydrogenase: B5D82_17050.
Step 4: D-Ribulose 5-phosphate <=> D-Xylulose 5-phosphate (R01529, EC 5.1.3.1). Catalysed by ribulose-phosphate 3-epimerase: B5D82_09890.
Step 5: From the product of step 3: D-Ribulose 5-phosphate <=> D-Ribose 5-phosphate. D-Ribose 5-phosphate <=> D-Ribulose 5-phosphate (R01056, EC 5.3.1.6). Catalysed by ribose 5-phosphate isomerase A: B5D82_01790.
Step 6: D-Ribose 5-phosphate + D-Xylulose 5-phosphate <=> Sedoheptulose 7-phosphate + D-Glyceraldehyde 3-phosphate. Sedoheptulose 7-phosphate + D-Glyceraldehyde 3-phosphate <=> D-Ribose 5-phosphate + D-Xylulose 5-phosphate (R01641, EC 2.2.1.1). Catalysed by transketolase: tkt (B5D82_01440).
Step 7: Sedoheptulose 7-phosphate + D-Glyceraldehyde 3-phosphate <=> D-Erythrose 4-phosphate + D-Fructose 6-phosphate (R08575, EC 2.2.1.2). Catalysed by transaldolase: tal (B5D82_02640).
Step 8: D-Erythrose 4-phosphate + D-Xylulose 5-phosphate <=> D-Fructose 6-phosphate + D-Glyceraldehyde 3-phosphate. D-Fructose 6-phosphate + D-Glyceraldehyde 3-phosphate <=> D-Erythrose 4-phosphate + D-Xylulose 5-phosphate (R01067, EC 2.2.1.1). Catalysed by transketolase: tkt.
Step 9: D-Fructose 6-phosphate <=> alpha-D-Glucose 6-phosphate. alpha-D-Glucose 6-phosphate <=> D-Fructose 6-phosphate (R13199, EC 5.3.1.9). Catalysed by glucose-6-phosphate isomerase: B5D82_01955, B5D82_05550, B5D82_14875.
Step 10: alpha-D-Glucose 6-phosphate <=> beta-D-Glucose 6-phosphate (R02739, EC 5.1.3.15, 5.3.1.9). Catalysed by glucose-6-phosphate 1-epimerase: B5D82_12360; glucose-6-phosphate isomerase: B5D82_01955, B5D82_05550, B5D82_14875.

Methylcitrate cycle (module M00982, complete in this genome)
Step 1: Oxaloacetate + Propanoyl-CoA <=> 2-Methylcitrate. 2-Methylcitrate + CoA <=> Propanoyl-CoA + Oxaloacetate + H2O (R00931, EC 2.3.3.5). Catalysed by 2-methylcitrate synthase: B5D82_18470.
Step 2: 2-Methylcitrate <=> 2-Methyl-trans-aconitate. 2-Methylcitrate <=> 2-Methyl-trans-aconitate + H2O (R11263, EC 4.2.1.117). Catalysed by 2-methylcitrate dehydratase (2-methyl-trans-aconitate forming): B5D82_18465.
Step 3: 2-Methyl-trans-aconitate <=> (Z)-But-2-ene-1,2,3-tricarboxylate (R11264, EC 5.3.3.-). Catalysed by 2-methylaconitate isomerase: prpF (B5D82_18460).
Step 4: (Z)-But-2-ene-1,2,3-tricarboxylate <=> (2S,3R)-3-Hydroxybutane-1,2,3-tricarboxylate. (2S,3R)-3-Hydroxybutane-1,2,3-tricarboxylate <=> (Z)-But-2-ene-1,2,3-tricarboxylate + H2O (R04425, EC 4.2.1.99). Catalysed by aconitate hydratase 2 / 2-methylisocitrate dehydratase: B5D82_00540, acnB (B5D82_00545); aconitate hydratase A / 2-methylisocitrate dehydratase: acnA (B5D82_12355).
Step 5: (2S,3R)-3-Hydroxybutane-1,2,3-tricarboxylate <=> Succinate. (2S,3R)-3-Hydroxybutane-1,2,3-tricarboxylate <=> Pyruvate + Succinate (R00409, EC 4.1.3.30). Catalysed by isocitrate/methylisocitrate lyase: B5D82_01245; methylisocitrate lyase: B5D82_18475.
Step 6: Succinate <=> Fumarate. Quinone + Succinate <=> Hydroquinone + Fumarate (R02164, EC 1.3.5.1). Catalysed by succinate dehydrogenase flavoprotein subunit: B5D82_16620; succinate dehydrogenase iron-sulfur subunit: sdhB (B5D82_16625); succinate dehydrogenase cytochrome b subunit: sdhC (B5D82_16610); succinate dehydrogenase membrane anchor subunit: sdhD (B5D82_16615).
Step 7: Fumarate <=> (S)-Malate. (S)-Malate <=> Fumarate + H2O (R01082, EC 4.2.1.2). Catalysed by fumarate hydratase, class I: B5D82_13815; fumarate hydratase, class II: aspA (B5D82_06790).
Step 8: (S)-Malate <=> Oxaloacetate. (S)-Malate + NAD+ <=> Oxaloacetate + NADH + H+ (R00342, EC 1.1.1.37). Catalysed by malate dehydrogenase: B5D82_00320.

Entner-Doudoroff pathway, glucose-6P => glyceraldehyde-3P + pyruvate (module M00008, complete in this genome)
Step 1: beta-D-Glucose 6-phosphate <=> D-Glucono-1,5-lactone 6-phosphate. Reaction R02736 (zwf), as in step 1 of module M00004.
Step 2: D-Glucono-1,5-lactone 6-phosphate <=> 6-Phospho-D-gluconate. Reaction R02035 (pgl), as in step 2 of module M00004.
Step 3: 6-Phospho-D-gluconate <=> 2-Dehydro-3-deoxy-6-phospho-D-gluconate. 6-Phospho-D-gluconate <=> 2-Dehydro-3-deoxy-6-phospho-D-gluconate + H2O (R02036, EC 4.2.1.12). Catalysed by phosphogluconate dehydratase: B5D82_17025.
Step 4: 2-Dehydro-3-deoxy-6-phospho-D-gluconate <=> D-Glyceraldehyde 3-phosphate + Pyruvate (R05605, EC 4.1.2.14). Catalysed by 2-dehydro-3-deoxyphosphogluconate aldolase / (4S)-4-hydroxy-2-oxoglutarate aldolase: B5D82_13315, B5D82_17035.

Assimilatory sulfate reduction, sulfate => H2S (module M00176, complete in this genome)
Step 1: Sulfate <=> Adenylyl sulfate. ATP + Sulfate <=> Diphosphate + Adenylyl sulfate (R00529, EC 2.7.7.4). Catalysed by sulfate adenylyltransferase subunit 1: B5D82_01970; sulfate adenylyltransferase subunit 2: B5D82_01960.
Step 2: Adenylyl sulfate <=> 3'-Phosphoadenylyl sulfate. ATP + Adenylyl sulfate <=> ADP + 3'-Phosphoadenylyl sulfate (R00509, EC 2.7.1.25). Catalysed by adenylylsulfate kinase: cysC (B5D82_01980).
Step 3: 3'-Phosphoadenylyl sulfate <=> Sulfite. Thioredoxin + 3'-Phosphoadenylyl sulfate <=> Thioredoxin disulfide + Sulfite + Adenosine 3',5'-bisphosphate (R02021, EC 1.8.4.8). Catalysed by phosphoadenosine phosphosulfate reductase: B5D82_10700.
Step 4: Sulfite <=> Hydrogen sulfide. Hydrogen sulfide + 3 NADP+ + 3 H2O <=> Sulfite + 3 NADPH + 3 H+ (R00858, EC 1.8.1.2). Catalysed by sulfite reductase (NADPH) flavoprotein alpha-component: B5D82_10690; sulfite reductase (NADPH) hemoprotein beta-component: cysI (B5D82_10695).

Dissimilatory nitrate reduction, nitrate => ammonia (module M00530, complete in this genome)
Step 1: Nitrate => Nitrite. Nitrite + Acceptor + H2O <=> Nitrate + Reduced acceptor (R00798, EC 1.7.99.-). Catalysed by assimilatory nitrate reductase catalytic subunit: B5D82_12225; nitrate reductase (cytochrome): B5D82_14270; nitrate reductase (cytochrome), electron transfer subunit: B5D82_14275. Alternatively: 2 Ferrocytochrome + Nitrate <=> 2 Ferricytochrome + Nitrite + H2O (R03071, EC 1.9.6.1). Catalysed by nitrate reductase (cytochrome): B5D82_14270.
Step 2: Nitrite <=> Ammonia. Ammonia + 3 NAD+ + 2 H2O <=> Nitrite + 3 NADH + 3 H+ (R00787, EC 1.7.1.15, 1.7.1.4). Catalysed by nitrite reductase (NADH) large subunit: B5D82_12205; nitrite reductase (NADH) small subunit: nirD (B5D82_12200); nitrite reductase [NAD(P)H] large subunit: B5D82_12220.

Reductive pentose phosphate cycle (Calvin cycle) (module M00165, partly present)
Step 1: CO2 + D-Ribulose 1,5-bisphosphate <=> 3-Phospho-D-glycerate. Reaction R00024. No gene is listed for this step.
Step 2: 3-Phospho-D-glycerate <=> 3-Phospho-D-glyceroyl phosphate. ATP + 3-Phospho-D-glycerate <=> ADP + 3-Phospho-D-glyceroyl phosphate (R01512, EC 2.7.2.3). Catalysed by phosphoglycerate kinase: pgk (B5D82_01430).
Step 3: 3-Phospho-D-glyceroyl phosphate <=> D-Glyceraldehyde 3-phosphate. D-Glyceraldehyde 3-phosphate + Orthophosphate + NAD+ <=> 3-Phospho-D-glyceroyl phosphate + NADH + H+ (R01061, EC 1.2.1.12). Catalysed by glyceraldehyde 3-phosphate dehydrogenase (phosphorylating): gap (B5D82_17045), gap (B5D82_17055).
Step 4: D-Glyceraldehyde 3-phosphate <=> Glycerone phosphate (R01015, EC 5.3.1.1). Catalysed by triosephosphate isomerase (TIM): B5D82_05680.
Step 5: D-Glyceraldehyde 3-phosphate + Glycerone phosphate <=> D-Fructose 1,6-bisphosphate. D-Fructose 1,6-bisphosphate <=> Glycerone phosphate + D-Glyceraldehyde 3-phosphate (R01068, EC 4.1.2.13). Catalysed by fructose-bisphosphate aldolase, class II: B5D82_01425, B5D82_15270.
Step 6: D-Fructose 1,6-bisphosphate <=> D-Fructose 6-phosphate. D-Fructose 1,6-bisphosphate + H2O <=> D-Fructose 6-phosphate + Orthophosphate (R00762, EC 3.1.3.11). Catalysed by fructose-1,6-bisphosphatase I: B5D82_10770; fructose-1,6-bisphosphatase III: B5D82_15275.
Step 7: D-Fructose 6-phosphate + D-Glyceraldehyde 3-phosphate <=> D-Erythrose 4-phosphate + D-Xylulose 5-phosphate. Reaction R01067 (tkt), as in step 8 of module M00004.
Step 8: D-Erythrose 4-phosphate + Glycerone phosphate <=> Sedoheptulose 1,7-bisphosphate. Sedoheptulose 1,7-bisphosphate <=> Glycerone phosphate + D-Erythrose 4-phosphate (R01829, EC 4.1.2.13). Catalysed by fructose-bisphosphate aldolase, class II: B5D82_01425, B5D82_15270.
Step 9: From the product of step 7: D-Erythrose 4-phosphate + D-Fructose 6-phosphate <=> Sedoheptulose 7-phosphate + D-Glyceraldehyde 3-phosphate. Reaction R08575 (tal), as in step 7 of module M00004.
Step 10: From the product of step 8: Sedoheptulose 1,7-bisphosphate <=> Sedoheptulose 7-phosphate. Reaction R01845. No gene is listed for this step.
Step 11: Sedoheptulose 7-phosphate + D-Glyceraldehyde 3-phosphate <=> D-Ribose 5-phosphate + D-Xylulose 5-phosphate. Reaction R01641 (tkt), as in step 6 of module M00004.
Step 12: D-Ribose 5-phosphate <=> D-Ribulose 5-phosphate. Reaction R01056 (B5D82_01790), as in step 5 of module M00004.
Step 13: From the product of step 11: D-Xylulose 5-phosphate <=> D-Ribulose 5-phosphate. Reaction R01529 (B5D82_09890), as in step 4 of module M00004.
Step 14: D-Ribulose 5-phosphate <=> D-Ribulose 1,5-bisphosphate. ATP + D-Ribulose 5-phosphate <=> ADP + D-Ribulose 1,5-bisphosphate (R01523, EC 2.7.1.19). Catalysed by phosphoribulokinase: B5D82_09420.

Reductive citrate cycle (Arnon-Buchanan cycle) (module M00173, partly present)
Step 1: Acetyl-CoA <=> Pyruvate. Reaction R01196 or R10866. No gene is listed for this step.
Step 2: Pyruvate <=> Phosphoenolpyruvate. ATP + Pyruvate + H2O <=> AMP + Phosphoenolpyruvate + Orthophosphate (R00199, EC 2.7.9.2). Catalysed by pyruvate, water dikinase: B5D82_18210.
Step 3: Phosphoenolpyruvate <=> Oxaloacetate. Orthophosphate + Oxaloacetate <=> H2O + Phosphoenolpyruvate + CO2 (R00345, EC 4.1.1.31). Catalysed by phosphoenolpyruvate carboxylase: B5D82_04165.
Step 4: Oxaloacetate <=> (S)-Malate. Reaction R00342 (B5D82_00320), as in step 8 of module M00982.
Step 5: (S)-Malate <=> Fumarate. Reaction R01082 (B5D82_13815, aspA), as in step 7 of module M00982.
Step 6: Fumarate <=> Succinate. Reaction R02164 (B5D82_16620, sdhB, sdhC, sdhD), as in step 6 of module M00982.
Step 7: Succinate <=> Succinyl-CoA. ATP + Succinate + CoA <=> ADP + Orthophosphate + Succinyl-CoA (R00405, EC 6.2.1.5). Catalysed by succinyl-CoA synthetase alpha subunit: B5D82_16645; succinyl-CoA synthetase beta subunit: B5D82_16640.
Step 8: Succinyl-CoA <=> 2-Oxoglutarate. Reaction R01197. No gene is listed for this step.
Step 9: 2-Oxoglutarate <=> Isocitrate. Isocitrate + NADP+ <=> 2-Oxoglutarate + CO2 + NADPH + H+ (R00267, EC 1.1.1.42). Catalysed by isocitrate dehydrogenase: B5D82_18150, B5D82_18155.
Step 10: Isocitrate <=> cis-Aconitate. Isocitrate <=> cis-Aconitate + H2O (R01900, EC 4.2.1.3). Catalysed by aconitate hydratase: acnA; aconitate hydratase 2 / 2-methylisocitrate dehydratase: B5D82_00540, acnB.
Step 11: cis-Aconitate <=> Citrate. Citrate <=> cis-Aconitate + H2O (R01325, EC 4.2.1.3). Catalysed by aconitate hydratase: acnA; aconitate hydratase 2 / 2-methylisocitrate dehydratase: B5D82_00540, acnB.
Step 12: Citrate <=> (3S)-Citryl-CoA. Reaction R01322. No gene is listed for this step.
Step 13: (3S)-Citryl-CoA <=> Oxaloacetate + Acetyl-CoA. Reaction R00354. No gene is listed for this step.

Phenylacetate degradation, phenylaxetate => acetyl-CoA/succinyl-CoA (module M00878, partly present)
Step 1: Phenylacetic acid <=> Phenylacetyl-CoA. ATP + Phenylacetic acid + CoA <=> AMP + Diphosphate + Phenylacetyl-CoA (R02539, EC 6.2.1.30). Catalysed by phenylacetate-CoA ligase: paaF (B5D82_10920).
Step 2: Phenylacetyl-CoA <=> 2-(1,2-Epoxy-1,2-dihydrophenyl)acetyl-CoA. Phenylacetyl-CoA + Oxygen + NADPH + H+ <=> 2-(1,2-Epoxy-1,2-dihydrophenyl)acetyl-CoA + H2O + NADP+ (R09838, EC 1.14.13.149). Catalysed by ring-1,2-phenylacetyl-CoA epoxidase subunit PaaA: B5D82_10950; ring-1,2-phenylacetyl-CoA epoxidase subunit PaaB: B5D82_10955; ring-1,2-phenylacetyl-CoA epoxidase subunit PaaC: paaI (B5D82_10960); ring-1,2-phenylacetyl-CoA epoxidase subunit PaaD: paaJ (B5D82_10965); ring-1,2-phenylacetyl-CoA epoxidase subunit PaaE: B5D82_10970.
Step 3: 2-(1,2-Epoxy-1,2-dihydrophenyl)acetyl-CoA <=> 2-Oxepin-2(3H)-ylideneacetyl-CoA (R09837, EC 5.3.3.18). Catalysed by 2-(1,2-epoxy-1,2-dihydrophenyl)acetyl-CoA isomerase: B5D82_10935.
Step 4: 2-Oxepin-2(3H)-ylideneacetyl-CoA <=> 3-Oxo-5,6-dehydrosuberyl-CoA semialdehyde. 2-Oxepin-2(3H)-ylideneacetyl-CoA + H2O <=> 3-Oxo-5,6-dehydrosuberyl-CoA semialdehyde (R09836, EC 3.3.2.12). Catalysed by oxepin-CoA hydrolase / 3-oxo-5,6-dehydrosuberyl-CoA semialdehyde dehydrogenase: B5D82_10925.
Step 5: 3-Oxo-5,6-dehydrosuberyl-CoA semialdehyde <=> 3-Oxo-5,6-dehydrosuberyl-CoA. 3-Oxo-5,6-dehydrosuberyl-CoA semialdehyde + NADP+ + H2O <=> 3-Oxo-5,6-dehydrosuberyl-CoA + NADPH + H+ (R09820, EC 1.2.1.91). Catalysed by oxepin-CoA hydrolase / 3-oxo-5,6-dehydrosuberyl-CoA semialdehyde dehydrogenase: B5D82_10925.
Step 6: 3-Oxo-5,6-dehydrosuberyl-CoA <=> 5-Carboxy-2-pentenoyl-CoA. 3-Oxo-5,6-dehydrosuberyl-CoA + CoA <=> 5-Carboxy-2-pentenoyl-CoA + Acetyl-CoA (R09839, EC 2.3.1.223). Catalysed by 2-(1,2-epoxy-1,2-dihydrophenyl)acetyl-CoA isomerase: B5D82_10935.
Step 7: 5-Carboxy-2-pentenoyl-CoA <=> (3S)-3-Hydroxyadipyl-CoA. 5-Carboxy-2-pentenoyl-CoA + H2O <=> (3S)-3-Hydroxyadipyl-CoA (R06942, EC 4.2.1.17). Catalysed by enoyl-CoA hydratase: B5D82_11035; 3-hydroxyacyl-CoA dehydrogenase / enoyl-CoA hydratase / 3-hydroxybutyryl-CoA epimerase: B5D82_02050; 3-hydroxyacyl-CoA dehydrogenase / enoyl-CoA hydratase / 3-hydroxybutyryl-CoA epimerase / enoyl-CoA isomerase: B5D82_10725.
Step 8: (3S)-3-Hydroxyadipyl-CoA <=> 3-Oxoadipyl-CoA. (3S)-3-Hydroxyadipyl-CoA + NAD+ <=> 3-Oxoadipyl-CoA + NADH + H+ (R06941, EC 1.1.1.35). Catalysed by 3-hydroxyacyl-CoA dehydrogenase / enoyl-CoA hydratase / 3-hydroxybutyryl-CoA epimerase: B5D82_02050; 3-hydroxyacyl-CoA dehydrogenase / enoyl-CoA hydratase / 3-hydroxybutyryl-CoA epimerase / enoyl-CoA isomerase: B5D82_10725.
Step 9: 3-Oxoadipyl-CoA <=> Succinyl-CoA. Succinyl-CoA + Acetyl-CoA <=> CoA + 3-Oxoadipyl-CoA (R00829, EC 2.3.1.16, 2.3.1.174). Catalysed by acetyl-CoA acyltransferase: fadI (B5D82_02045), B5D82_10730; 3-oxoadipyl-CoA thiolase: pcaF (B5D82_10945).

Catechol meta-cleavage, catechol => acetyl-CoA / 4-methylcatechol => propanoyl-CoA (module M00569, partly present)
Step 1: Catechol <=> 2-Hydroxymuconate semialdehyde. Reaction R00816. No gene is listed for this step.
Step 2: 2-Hydroxymuconate semialdehyde <=> 2-Hydroxymuconate. 2-Hydroxymuconate semialdehyde + NAD+ + H2O <=> 2-Hydroxymuconate + NADH + H+ (R02762, EC 1.2.1.85). Catalysed by aminomuconate-semialdehyde/2-hydroxymuconate-6-semialdehyde dehydrogenase: B5D82_03525.
Step 3: 2-Hydroxymuconate <=> gamma-Oxalocrotonate. Reaction R03966. No gene is listed for this step.
Step 4: gamma-Oxalocrotonate <=> 2-Hydroxy-2,4-pentadienoate. Reaction R02602. No gene is listed for this step.
Step 5: 2-Hydroxy-2,4-pentadienoate <=> 4-Hydroxy-2-oxopentanoate. 2-Hydroxy-2,4-pentadienoate + H2O <=> 4-Hydroxy-2-oxopentanoate (R02601, EC 4.2.1.80). Catalysed by 2-keto-4-pentenoate hydratase: B5D82_11375; 2-oxopent-4-enoate/cis-2-oxohex-4-enoate hydratase: B5D82_11270.
Step 6: 4-Hydroxy-2-oxopentanoate <=> Pyruvate + Acetaldehyde. Acetaldehyde + Pyruvate <=> 4-Hydroxy-2-oxopentanoate (R00750, EC 4.1.3.39). Catalysed by 4-hydroxy-2-oxovalerate/4-hydroxy-2-oxohexanoate aldolase: dmpG (B5D82_11260).
Step 7: Acetaldehyde <=> Acetyl-CoA. Acetaldehyde + CoA + NAD+ <=> Acetyl-CoA + NADH + H+ (R00228, EC 1.2.1.10). Catalysed by acetaldehyde/propanal dehydrogenase: B5D82_11265.
Step 8: New starting compound: 4-Methylcatechol <=> 2-Hydroxy-5-methyl-cis,cis-muconic semialdehyde. Reaction R05295. No gene is listed for this step.
Step 9: 2-Hydroxy-5-methyl-cis,cis-muconic semialdehyde <=> 2-Hydroxy-5-methyl-cis,cis-muconate. 2-Hydroxy-5-methyl-cis,cis-muconic semialdehyde + NAD+ + H2O <=> 2-Hydroxy-5-methyl-cis,cis-muconate + NADH + H+ (R05353, EC 1.2.1.85). Catalysed by aminomuconate-semialdehyde/2-hydroxymuconate-6-semialdehyde dehydrogenase: B5D82_03525.
Step 10: 2-Hydroxy-5-methyl-cis,cis-muconate <=> 2-Oxo-5-methyl-cis-muconate. Reaction R05389. No gene is listed for this step.
Step 11: 2-Oxo-5-methyl-cis-muconate <=> 2-Hydroxy-cis-hex-2,4-dienoate. Reaction R05374. No gene is listed for this step.
Step 12: 2-Hydroxy-cis-hex-2,4-dienoate <=> 4-Hydroxy-2-oxohexanoic acid. 2-Hydroxy-cis-hex-2,4-dienoate + H2O <=> 4-Hydroxy-2-oxohexanoic acid (R05864, EC 4.2.1.132). Catalysed by 2-oxopent-4-enoate/cis-2-oxohex-4-enoate hydratase: B5D82_11270.
Step 13: 4-Hydroxy-2-oxohexanoic acid <=> Pyruvate + Propanal. Propanal + Pyruvate <=> 4-Hydroxy-2-oxohexanoic acid (R05298, EC 4.1.3.43). Catalysed by 4-hydroxy-2-oxovalerate/4-hydroxy-2-oxohexanoate aldolase: dmpG.
Step 14: Propanal <=> Propanoyl-CoA. Propanal + NAD+ + CoA <=> Propanoyl-CoA + NADH + H+ (R09097, EC 1.2.1.87). Catalysed by acetaldehyde/propanal dehydrogenase: B5D82_11265.

Lysine degradation, bacteria, L-lysine => glutarate => succinate/acetyl-CoA (module M00957, partly present)
Step 1: L-Lysine <=> 5-Aminopentanamide. Reaction R00449. No gene is listed for this step.
Step 2: 5-Aminopentanamide <=> 5-Aminopentanoate. Reaction R02273. No gene is listed for this step.
Step 3: 5-Aminopentanoate <=> 5-Oxopentanoate. 5-Aminopentanoate + 2-Oxoglutarate <=> 5-Oxopentanoate + L-Glutamate (R02274, EC 2.6.1.48). Catalysed by 4-aminobutyrate aminotransferase / (S)-3-amino-2-methylpropionate transaminase / 5-aminovalerate transaminase: gabT (B5D82_13860).
Step 4: 5-Oxopentanoate <=> Glutarate. 5-Oxopentanoate + NAD+ + H2O <=> Glutarate + NADH + H+ (R02401, EC 1.2.1.20). Catalysed by succinate-semialdehyde dehydrogenase / glutarate-semialdehyde dehydrogenase: gabD (B5D82_13855).
Step 5: Glutarate + 2-Oxoglutarate <=> (S)-2-Hydroxyglutarate + Succinate. Glutarate + 2-Oxoglutarate + Oxygen <=> (S)-2-Hydroxyglutarate + Succinate + CO2 (R12216, EC 1.14.11.64). Catalysed by glutarate dioxygenase: B5D82_16465.
Step 6: (S)-2-Hydroxyglutarate <=> 2-Oxoglutarate. (S)-2-Hydroxyglutarate + Quinone <=> 2-Oxoglutarate + Hydroquinone (R12217, EC 1.1.5.13). Catalysed by (S)-2-hydroxyglutarate dehydrogenase: B5D82_16460.
Step 7: From the product of step 4: Glutarate <=> Glutaryl-CoA. Reaction R13035. No gene is listed for this step.
Step 8: Glutaryl-CoA <=> Crotonoyl-CoA. Glutaryl-CoA + Electron-transferring flavoprotein <=> Crotonoyl-CoA + Reduced electron-transferring flavoprotein + CO2 (R02488, EC 1.3.8.6). Catalysed by glutaryl-CoA dehydrogenase: B5D82_11660, B5D82_16475.
Step 9: Crotonoyl-CoA <=> (S)-3-Hydroxybutanoyl-CoA. (S)-3-Hydroxybutanoyl-CoA <=> Crotonoyl-CoA + H2O (R03026, EC 4.2.1.17). Catalysed by enoyl-CoA hydratase: B5D82_11035; 3-hydroxyacyl-CoA dehydrogenase / enoyl-CoA hydratase / 3-hydroxybutyryl-CoA epimerase: B5D82_02050; 3-hydroxyacyl-CoA dehydrogenase / enoyl-CoA hydratase / 3-hydroxybutyryl-CoA epimerase / enoyl-CoA isomerase: B5D82_10725.
Step 10: (S)-3-Hydroxybutanoyl-CoA <=> Acetoacetyl-CoA. (S)-3-Hydroxybutanoyl-CoA + NAD+ <=> Acetoacetyl-CoA + NADH + H+ (R01975, EC 1.1.1.35). Catalysed by 3-hydroxyacyl-CoA dehydrogenase / enoyl-CoA hydratase / 3-hydroxybutyryl-CoA epimerase: B5D82_02050; 3-hydroxyacyl-CoA dehydrogenase / enoyl-CoA hydratase / 3-hydroxybutyryl-CoA epimerase / enoyl-CoA isomerase: B5D82_10725; 3-hydroxyacyl-CoA dehydrogenase: B5D82_05430, B5D82_10985.
Step 11: Acetoacetyl-CoA <=> Acetyl-CoA. 2 Acetyl-CoA <=> CoA + Acetoacetyl-CoA (R00238, EC 2.3.1.16, 2.3.1.9). Catalysed by acetyl-CoA C-acetyltransferase: B5D82_11130, B5D82_11180, B5D82_11335, B5D82_15860; acetyl-CoA acyltransferase: fadI, B5D82_10730.

Formaldehyde assimilation, serine pathway (module M00346, partly present)
Step 1: Glycine <=> L-Serine. 5,10-Methylenetetrahydrofolate + Glycine + H2O <=> Tetrahydrofolate + L-Serine (R00945, EC 2.1.2.1). Catalysed by glycine hydroxymethyltransferase: glyA (B5D82_00945), glyA (B5D82_04865).
Step 2: L-Serine <=> Hydroxypyruvate. L-Serine + Glyoxylate <=> Hydroxypyruvate + Glycine (R00588, EC 2.6.1.45). Catalysed by alanine-glyoxylate transaminase / serine-glyoxylate transaminase / serine-pyruvate transaminase: B5D82_16660.
Step 3: Hydroxypyruvate <=> D-Glycerate. D-Glycerate + NAD+ <=> Hydroxypyruvate + NADH + H+ (R01388, EC 1.1.1.29, 1.1.1.81). Catalysed by glycerate dehydrogenase: B5D82_11820; glyoxylate/hydroxypyruvate reductase: B5D82_13425.
Step 4: D-Glycerate <=> 2-Phospho-D-glycerate. D-Glycerate + ATP <=> 2-Phospho-D-glycerate + ADP (R08572, EC 2.7.1.165). Catalysed by glycerate 2-kinase: B5D82_15760.
Step 5: 2-Phospho-D-glycerate <=> Phosphoenolpyruvate. 2-Phospho-D-glycerate <=> Phosphoenolpyruvate + H2O (R00658, EC 4.2.1.11). Catalysed by enolase 1/2/3: B5D82_02985.
Step 6: Phosphoenolpyruvate <=> Oxaloacetate. Reaction R00345 (B5D82_04165), as in step 3 of module M00173.
Step 7: Oxaloacetate <=> (S)-Malate. Reaction R00342 (B5D82_00320), as in step 8 of module M00982.
Step 8: (S)-Malate <=> L-Malyl-CoA. Reaction R01256. No gene is listed for this step.
Step 9: L-Malyl-CoA <=> Glyoxylate. Reaction R00473. No gene is listed for this step.
Step 10: Glyoxylate <=> Glycine. Reaction R00588 (B5D82_16660), as in step 2 of module M00346.

Dimethylsulfoniopropionate (DMSP) degradation, demethylation pathway, DMSP => methanethiol (module M00990, partly present)
Step 1: S,S-Dimethyl-beta-propiothetin <=> 3-(Methylthio)propanoate. Reaction R10333. No gene is listed for this step.
Step 2: 3-(Methylthio)propanoate <=> 3-(Methylthio)propanoyl-CoA. ATP + 3-(Methylthio)propanoate + CoA <=> AMP + Diphosphate + 3-(Methylthio)propanoyl-CoA (R10820, EC 6.2.1.44). Catalysed by 3-(methylthio)propionyl---CoA ligase: B5D82_08015.
Step 3: 3-(Methylthio)propanoyl-CoA <=> 3-(Methylthio)acryloyl-CoA. 3-(Methylthio)propanoyl-CoA + Acceptor <=> 3-(Methylthio)acryloyl-CoA + Reduced acceptor (R11130, EC 1.3.99.41). Catalysed by 3-(methylsulfanyl)propanoyl-CoA dehydrogenase: B5D82_00605, B5D82_17895, B5D82_19375.
Step 4: 3-(Methylthio)acryloyl-CoA <=> Methanethiol + Acetaldehyde. Reaction R10936. No gene is listed for this step.

Further reactions
Acetyl-CoA <=> Malonyl-CoA. ATP + Acetyl-CoA + HCO3- <=> ADP + Orthophosphate + Malonyl-CoA (R00742, EC 6.4.1.2). Catalysed by acetyl-CoA carboxylase, biotin carboxylase subunit: accC (B5D82_10805); acetyl-CoA carboxylase carboxyl transferase subunit alpha: accA (B5D82_16375); acetyl-CoA carboxylase carboxyl transferase subunit beta: B5D82_13055; acetyl-CoA carboxylase biotin carboxyl carrier protein: accB (B5D82_10810).
3-Hydroxypropionyl-CoA <=> Propenoyl-CoA. 3-Hydroxypropionyl-CoA <=> Propenoyl-CoA + H2O (R03045, EC 4.2.1.17). Catalysed by enoyl-CoA hydratase: B5D82_11035; 3-hydroxyacyl-CoA dehydrogenase / enoyl-CoA hydratase / 3-hydroxybutyryl-CoA epimerase: B5D82_02050; 3-hydroxyacyl-CoA dehydrogenase / enoyl-CoA hydratase / 3-hydroxybutyryl-CoA epimerase / enoyl-CoA isomerase: B5D82_10725.
Propenoyl-CoA <=> Propanoyl-CoA. Propanoyl-CoA + NADP+ <=> Propenoyl-CoA + NADPH + H+ (R00919, EC 1.3.1.-). Catalysed by acrylyl-CoA reductase (NADPH): B5D82_04340, B5D82_06115.
Oxaloacetate + Acetyl-CoA <=> Citrate. Citrate + CoA <=> Acetyl-CoA + H2O + Oxaloacetate (R00351, EC 2.3.3.1, 2.3.3.5). Catalysed by citrate synthase: B5D82_16605; 2-methylcitrate synthase: B5D82_18470.
Isocitrate <=> Oxalosuccinate. Isocitrate + NADP+ <=> Oxalosuccinate + NADPH + H+ (R01899, EC 1.1.1.42). Catalysed by isocitrate dehydrogenase: B5D82_18150, B5D82_18155.
Oxalosuccinate <=> 2-Oxoglutarate. Oxalosuccinate <=> 2-Oxoglutarate + CO2 (R00268, EC 1.1.1.42). Catalysed by isocitrate dehydrogenase: B5D82_18150, B5D82_18155.
2-Oxoglutarate <=> L-Glutamate. L-Glutamate + NADP+ + H2O <=> 2-Oxoglutarate + Ammonia + NADPH + H+ (R00248, EC 1.4.1.13, 1.4.1.4). Catalysed by glutamate dehydrogenase (NADP+): B5D82_13780; glutamate synthase (NADPH) large chain: B5D82_06695, B5D82_07250; glutamate synthase (NADPH) small chain: B5D82_06700, gltD (B5D82_07255).
L-Pipecolate <=> (S)-2,3,4,5-Tetrahydropyridine-2-carboxylate. (S)-2,3,4,5-Tetrahydropyridine-2-carboxylate <=> L-Pipecolate (R08414). Catalysed by L-pipecolate oxidase: B5D82_14395.
L-2-Aminoadipate 6-semialdehyde <=> L-2-Aminoadipate (R13037). Catalysed by L-aminoadipate-semialdehyde dehydrogenase: B5D82_14375.
(R)-2-Hydroxyglutarate <=> 2-Oxoglutarate (R13036, EC 1.1.-.-). Catalysed by (R)-2-hydroxyglutarate dehydrogenase: B5D82_18205.
Acetate <=> Acetyl-CoA. ATP + Acetate + CoA <=> AMP + Diphosphate + Acetyl-CoA (R00235, EC 6.2.1.1). Catalysed by acetyl-CoA synthetase: acs (B5D82_01095).
10-Formyltetrahydrofolate <=> 5,10-Methenyltetrahydrofolate. 5,10-Methenyltetrahydrofolate + H2O <=> 10-Formyltetrahydrofolate + H+ (R01655, EC 3.5.4.9). Catalysed by methylenetetrahydrofolate dehydrogenase (NADP+) / methenyltetrahydrofolate cyclohydrolase: B5D82_06175, B5D82_13155.
5,10-Methenyltetrahydrofolate <=> 5,10-Methylenetetrahydrofolate. 5,10-Methylenetetrahydrofolate + NADP+ <=> 5,10-Methenyltetrahydrofolate + NADPH (R01220, EC 1.5.1.5). Catalysed by methylenetetrahydrofolate dehydrogenase (NADP+) / methenyltetrahydrofolate cyclohydrolase: B5D82_06175, B5D82_13155.
(2R)-3-Sulfolactate <=> 3-Sulfopyruvate. (2R)-3-Sulfolactate + NAD+ <=> 3-Sulfopyruvate + NADH + H+ (R07136, EC 1.1.1.37). Catalysed by malate dehydrogenase: B5D82_00320.
D-Galactonate <=> 2-Dehydro-3-deoxy-D-galactonate. D-Galactonate <=> 2-Dehydro-3-deoxy-D-galactonate + H2O (R03033, EC 4.2.1.6). Catalysed by galactonate dehydratase: B5D82_02575.
L-Aspartate <=> 4-Phospho-L-aspartate. ATP + L-Aspartate <=> ADP + 4-Phospho-L-aspartate (R00480, EC 2.7.2.4). Catalysed by aspartate kinase: B5D82_18335; bifunctional aspartokinase / homoserine dehydrogenase 1: B5D82_11785; bifunctional aspartokinase / homoserine dehydrogenase 2: B5D82_09880.
4-Phospho-L-aspartate <=> L-Aspartate 4-semialdehyde. L-Aspartate 4-semialdehyde + Orthophosphate + NADP+ <=> 4-Phospho-L-aspartate + NADPH + H+ (R02291, EC 1.2.1.11). Catalysed by aspartate-semialdehyde dehydrogenase: B5D82_13040.
5-Carboxymethyl-2-hydroxymuconate <=> 5-Carboxy-2-oxohept-3-enedioate (R04379, EC 5.3.3.10). Catalysed by 5-carboxymethyl-2-hydroxymuconate isomerase: B5D82_13030.
2-Dehydro-3-deoxy-D-gluconate <=> 2-Dehydro-3-deoxy-6-phospho-D-gluconate. ATP + 2-Dehydro-3-deoxy-D-gluconate <=> ADP + 2-Dehydro-3-deoxy-6-phospho-D-gluconate (R01541, EC 2.7.1.45). Catalysed by 2-dehydro-3-deoxygluconokinase: B5D82_13310.
3-Oxopropanoate <=> Acetyl-CoA. 3-Oxopropanoate + CoA + NAD+ <=> Acetyl-CoA + CO2 + NADH + H+ (R00705, EC 1.2.1.18, 1.2.1.27). Catalysed by malonate-semialdehyde dehydrogenase (acetylating) / methylmalonate-semialdehyde dehydrogenase: mmsA (B5D82_13900).
3-Oxopropanoate <=> Acetyl-CoA. 3-Oxopropanoate + CoA + NADP+ <=> Acetyl-CoA + CO2 + NADPH + H+ (R00706, EC 1.2.1.18). Catalysed by malonate-semialdehyde dehydrogenase (acetylating) / methylmalonate-semialdehyde dehydrogenase: mmsA.
D-Fructose 6-phosphate <=> D-Fructose 1,6-bisphosphate. ATP + D-Fructose 6-phosphate <=> ADP + D-Fructose 1,6-bisphosphate (R00756, EC 2.7.1.11). Catalysed by 6-phosphofructokinase 1: B5D82_16995.
Oxaloacetate <=> Phosphoenolpyruvate. ATP + Oxaloacetate <=> ADP + Phosphoenolpyruvate + CO2 (R00341, EC 4.1.1.49). Catalysed by phosphoenolpyruvate carboxykinase (ATP): pckA (B5D82_09050).
(S)-Malate <=> Pyruvate + CO2. (S)-Malate + NADP+ <=> Pyruvate + CO2 + NADPH + H+ (R00216, EC 1.1.1.40). Catalysed by malate dehydrogenase (oxaloacetate-decarboxylating)(NADP+): B5D82_09855, B5D82_16665.
Nitrite <=> Ammonia. Ammonia + 3 NADP+ + 2 H2O <=> Nitrite + 3 NADPH + 3 H+ (R00789, EC 1.7.1.4). Catalysed by nitrite reductase [NAD(P)H] large subunit: B5D82_12220.
Nitrous oxide <=> Nitrogen. Nitrogen + 2 Ferricytochrome c + H2O <=> Nitrous oxide + 2 Ferrocytochrome c + 2 H+ (R02804, EC 1.7.2.4). Catalysed by nitrous-oxide reductase: B5D82_06865.
Acetaldehyde <=> Acetate. Acetaldehyde + NAD+ + H2O <=> Acetate + NADH + H+ (R00710, EC 1.2.1.3). Catalysed by aldehyde dehydrogenase (NAD+): B5D82_00650, B5D82_16425.
Acetaldehyde <=> Acetate. Acetaldehyde + NADP+ + H2O <=> Acetate + NADPH + H+ (R00711, EC 1.2.1.-). Catalysed by aldehyde dehydrogenase: B5D82_05285.
Glycolate <=> Glyoxylate. Glycolate + NADP+ <=> Glyoxylate + NADPH + H+ (R00465, EC 1.1.1.79). Catalysed by glyoxylate/hydroxypyruvate reductase: B5D82_13425.
Glycolate <=> Glyoxylate. Glycolate + NAD+ <=> Glyoxylate + NADH + H+ (R00717, EC 1.1.1.29). Catalysed by glycerate dehydrogenase: B5D82_11820.
Fumarate + Acetoacetate <=> 4-Fumarylacetoacetate. Acetoacetate + Fumarate <=> 4-Fumarylacetoacetate + H2O (R01364, EC 3.7.1.2). Catalysed by fumarylacetoacetase: fahA (B5D82_12495).
(S)-Malate <=> Glyoxylate. (S)-Malate + CoA <=> Acetyl-CoA + H2O + Glyoxylate (R00472, EC 2.3.3.9). Catalysed by malate synthase: B5D82_01225, B5D82_17175, B5D82_18875.
Pyruvate <=> Phosphoenolpyruvate. ATP + Pyruvate <=> ADP + Phosphoenolpyruvate (R00200, EC 2.7.1.40). Catalysed by pyruvate kinase: pyk (B5D82_17005).
Pyruvate <=> Acetyl-CoA. Pyruvate + CoA + NAD+ <=> Acetyl-CoA + CO2 + NADH + H+ (R00209, EC 1.2.1.104). Catalysed by pyruvate dehydrogenase E1 component: aceE (B5D82_00515); dihydrolipoyl dehydrogenase: lpdA (B5D82_00525); pyruvate dehydrogenase E2 component (dihydrolipoyllysine-residue acetyltransferase): B5D82_00520.
Succinate semialdehyde <=> Succinate. Succinate semialdehyde + NAD+ + H2O <=> Succinate + NADH + H+ (R00713, EC 1.2.1.16). Catalysed by succinate-semialdehyde dehydrogenase / glutarate-semialdehyde dehydrogenase: gabD.
Succinate semialdehyde <=> Succinate. Succinate semialdehyde + NADP+ + H2O <=> Succinate + NADPH + H+ (R00714, EC 1.2.1.16, 1.2.1.79). Catalysed by succinate-semialdehyde dehydrogenase / glutarate-semialdehyde dehydrogenase: gabD.
Adipyl-CoA <=> 5-Carboxy-2-pentenoyl-CoA. Adipyl-CoA + FAD <=> 5-Carboxy-2-pentenoyl-CoA + FADH2 (R06943, EC 1.3.99.-). Catalysed by acyl-CoA dehydrogenase: B5D82_05395.
L-Glutamate <=> L-Glutamine. 2 L-Glutamate + NADP+ <=> L-Glutamine + 2-Oxoglutarate + NADPH + H+ (R00114, EC 1.4.1.13). Catalysed by glutamate synthase (NADPH) large chain: B5D82_06695, B5D82_07250; glutamate synthase (NADPH) small chain: B5D82_06700, gltD.
L-Glutamate <=> 2-Oxoglutarate. L-Glutamate + NAD+ + H2O <=> 2-Oxoglutarate + Ammonia + NADH + H+ (R00243, EC 1.4.1.2). Catalysed by glutamate dehydrogenase: B5D82_18385.
